One subsystem of Th2_SpecificModel_matlab (HelikarLab/COMO), a genome-scale metabolic model of Homo sapiens: 24 reactions and 13 genes.

1. Glutathione Peroxidase, EC 1.11.1.9
   5(S)-Hydroperoxyeicosatetraenoic Acid + 2 Reduced Glutathione -> 5-Hydroxyeicosatetraenoate + Glutathione Disulfide (Oxidized Glutathione) + H2O  (cytoplasm)
   Genes: GPX7 or PRDX6 or GPX8 or GPX4 or GPX2 or GPX6 or GPX3 or GPX5 or GPX1

2. Arachidonate 5-Lipoxygenase, EC 1.13.11.34
   2 5-Hydroxyeicosatetraenoate + Oxygen -> 2 5,15-Dihydroxyeicosatetraenoic Acid  (cytoplasm)

3. Carbonyl Reductase (NADPH), EC 1.1.1.184
   5-Hydroxyeicosatetraenoate + NADP+ <-> 5-Oxo-(6E,8Z,11Z,14Z)-Eicosatetraenoic Acid + H+ + NADPH  (cytoplasm)
   Genes: CBR3 or CBR1

4. HMR 0979, EC 1.14.14.1
   2 5-Oxo-(6E,8Z,11Z,14Z)-Eicosatetraenoic Acid + Oxygen <-> 2 5-Oxo-6-Trans-Leukotriene B4  (cytoplasm)

5. Carbonyl Reductase (NADPH), EC 1.1.1.184
   5,12-Dihydroxy-6,8,10,14-Eicosatetraenoic Acid + NADP+ <-> 5-Oxo-(6E,8Z,11Z,14Z)-Eicosatetraenoic Acid + H+ + NADPH  (cytoplasm)
   Genes: DHRS4 or CBR1 or CBR3

6. Glutathione Peroxidase, EC 1.11.1.9
   5(S)-Hydroperoxyeicosatetraenoic Acid + 2 Reduced Glutathione -> 5-Hydroxyeicosatetraenoate + Glutathione Disulfide (Oxidized Glutathione) + H2O  (mitochondrion)
   Genes: GPX7 or PRDX6 or GPX8 or GPX4 or GPX2 or GPX6 or GPX3 or GPX5 or GPX1

7. Carbonyl Reductase (NADPH), EC 1.1.1.184
   5-Hydroxyeicosatetraenoate + NADP+ <-> 5-Oxo-(6E,8Z,11Z,14Z)-Eicosatetraenoic Acid + H+ + NADPH  (mitochondrion)
   Genes: DHRS4

8. Arachidonate 12-Lipoxygenase, EC 1.13.11.31
   2 5-Oxo-(6E,8Z,11Z,14Z)-Eicosatetraenoic Acid + Oxygen -> 2 5-Oxo-12(S)-Hydroxy-Eicosa-6E,8Z,10E,14Z-Tetraenoate  (mitochondrion)

9. Carbonyl Reductase (NADPH), EC 1.1.1.184
   Leukotriene B4 + NADP+ <-> 5-Oxo-12(S)-Hydroxy-Eicosa-6E,8Z,10E,14Z-Tetraenoate + H+ + NADPH  (mitochondrion)
   Genes: DHRS4

10. Arachidonate 12-Lipoxygenase, EC 1.13.11.31
   2 5-Hydroxyeicosatetraenoate + Oxygen -> 2 Leukotriene B4  (mitochondrion)

11. RE2563
   2-Arachidonoylglycerol + H2O <-> Arachidonate + Glycerol + H+  (cytoplasm)

12. Unspecific Monooxygenase, EC 1.14.14.1
   Arachidonate + FADH2 + Oxygen -> 5,6-Epoxy-8,11,14-eicosatrienoic Acid + FAD + H2O  (cytoplasm)

13. Unspecific Monooxygenase, EC 1.14.14.1
   Arachidonate + FADH2 + Oxygen -> 11,12-Epoxyeicosatrienoic Acid + FAD + H2O  (cytoplasm)

14. Unspecific Monooxygenase, EC 1.14.14.1
   Arachidonate + FADH2 + Oxygen -> 8,9-Epoxyeicosatrienoic Acid + FAD + H2O  (cytoplasm)

15. Unspecific Monooxygenase, EC 1.14.14.1
   Arachidonate + FADH2 + Oxygen -> 14,15-Epoxy-5,8,11-Eicosatrienoic Acid + FAD + H2O  (cytoplasm)

16. Arachidonate 5-Lipoxygenase, EC 1.13.11.34
   15S-Hydroperoxyeicosatetraenoate + Oxygen -> 5(S),6(S)-Epoxy-15(S)-Hydroxy-7E,9E,11Z,13E-Eicosatetraenoic Acid Anion + Hydrogen Peroxide  (cytoplasm)

17. Microsomal Epoxide Hydrolase, EC 3.3.2.9
   5(S),6(S)-Epoxy-15(S)-Hydroxy-7E,9E,11Z,13E-Eicosatetraenoic Acid Anion + H2O <-> Lipoxin B4  (cytoplasm)
   Genes: EPHX2

18. Microsomal Epoxide Hydrolase, EC 3.3.2.9
   5(S),6(S)-Epoxy-15(S)-Hydroxy-7E,9E,11Z,13E-Eicosatetraenoic Acid Anion + H2O <-> Lipoxin A4  (cytoplasm)
   Genes: EPHX2

19. Arachidonate 5-Lipoxygenase, EC 1.13.11.34
   2 14,15-Dihete + Oxygen -> 2 Lipoxin B4  (cytoplasm)

20. Arachidonate 5-Lipoxygenase, EC 1.13.11.34
   2 12-Hydroxyeicosatetraenoate + Oxygen -> 2 Leukotriene B4  (cytoplasm)

21. Carbonyl Reductase (NADPH), EC 1.1.1.184
   Leukotriene B4 + NADP+ <-> 5-Oxo-12(S)-Hydroxy-Eicosa-6E,8Z,10E,14Z-Tetraenoate + H+ + NADPH  (cytoplasm)
   Genes: CBR3 or CBR1

22. Arachidonate 5-Lipoxygenase, EC 1.13.11.34
   2 12-Hydroxyeicosatetraenoate + Oxygen -> 2 Leukotriene B4  (endoplasmic_reticulum)

23. Glutathione Peroxidase, EC 1.11.1.9
   12-Hydroperoxyeicosa-5,8,10,14-tetraenoate <-> (5Z,9E,14Z)-(8Xi,11R,12S)-11,12-Epoxy-8-Hydroxyicosa-5,9,14-Trienoate  (extracellular)
   Genes: GPX5 or GPX6 or GPX7 or GPX3

24. Arachidonate 12-Lipoxygenase, EC 1.13.11.31
   2 5-Hydroxyeicosatetraenoate + Oxygen -> 2 Leukotriene B4  (endoplasmic_reticulum)

Subsystem: Arachidonic acid metabolism